# Selenocompound metabolism - Enterobacter cloacae ECNIH4
KEGG pathway ecln00450
Organism: Enterobacter cloacae ECNIH4 (Prokaryotes > Bacteria > Enterobacteria > Enterobacter)
The steps and any description are KEGG's general ones. This genome's genes are matched to them by orthology.
Class: Metabolism > Metabolism of other amino acids

[Reactions]
* L-Selenocysteine => L-Alanine + Hydrogen selenide. L-Selenocysteine + Reduced acceptor <=> Hydrogen selenide + L-Alanine + Acceptor (R03599, EC 4.4.1.16). Catalysed by cysteine desulfurase / selenocysteine lyase: ECNIH4_13255.
* Hydrogen selenide => Selenophosphoric acid. ATP + Hydrogen selenide + H2O <=> AMP + Selenophosphoric acid + Orthophosphate (R03595, EC 2.7.9.3). Catalysed by selenide, water dikinase: ECNIH4_13710.
* L-Seryl-tRNA(Sec) + Selenophosphoric acid => L-Selenocysteinyl-tRNA(Sec). L-Seryl-tRNA(Sec) + Selenophosphoric acid <=> L-Selenocysteinyl-tRNA(Sec) + Orthophosphate (R08219, EC 2.9.1.1). Catalysed by L-seryl-tRNA(Ser) seleniumtransferase: ECNIH4_00915, ECNIH4_20405.
* Selenate => Adenylyl selenate. ATP + Selenate <=> Diphosphate + Adenylyl selenate (R04929, EC 2.7.7.4). Catalysed by sulfate adenylyltransferase subunit 1: cysN (ECNIH4_04945); sulfate adenylyltransferase subunit 2: ECNIH4_04940.
* Se-Methyl-L-selenocysteine => Methaneselenol. Se-Methyl-L-selenocysteine + H2O <=> Pyruvate + Ammonia + Methaneselenol (R09366, EC 4.4.1.1). Catalysed by cystathionine gamma-lyase: ECNIH4_13230.
* L-Selenocysteine => L-Selenocystathionine. O-Phosphorylhomoserine + L-Selenocysteine <=> L-Selenocystathionine + Orthophosphate (R04944, EC 2.5.1.48). Catalysed by cystathionine gamma-synthase: ECNIH4_22190.
* L-Selenocystathionine => Selenohomocysteine. L-Selenocystathionine + H2O <=> Selenohomocysteine + Ammonia + Pyruvate (R04941, EC 4.4.1.13). Catalysed by cysteine-S-conjugate beta-lyase: ECNIH4_03925; cysteine-S-conjugate beta-lyase: ECNIH4_03195, ECNIH4_12940.
* Selenohomocysteine => L-Selenomethionine. Selenohomocysteine + 5-Methyltetrahydropteroyltri-L-glutamate <=> L-Selenomethionine + Tetrahydropteroyltri-L-glutamate (R09365, EC 2.1.1.13, 2.1.1.14). Catalysed by 5-methyltetrahydrofolate--homocysteine methyltransferase: metH (ECNIH4_21595); 5-methyltetrahydropteroyltriglutamate--homocysteine methyltransferase: ECNIH4_21785, ECNIH4_12160.
* L-Selenomethionine => Methaneselenol. L-Selenomethionine + H2O <=> Methaneselenol + Ammonia + 2-Oxobutanoate (R04770, EC 4.4.1.1). Catalysed by cystathionine gamma-lyase: ECNIH4_13230.
* L-Selenomethionine => Selenomethionyl-tRNA(Met). ATP + L-Selenomethionine + tRNA(Met) <=> AMP + Diphosphate + Selenomethionyl-tRNA(Met) (R04773, EC 6.1.1.10). Catalysed by methionyl-tRNA synthetase: metG (ECNIH4_07745).
* L-Selenocysteine => L-Selenocystathionine. O-Succinyl-L-homoserine + L-Selenocysteine <=> L-Selenocystathionine + Succinate (R04946, EC 2.5.1.48). Catalysed by cystathionine gamma-synthase: ECNIH4_22190.
* Selenate => Selenite. Selenite + H2O + Ferricytochrome c <=> Selenate + Ferrocytochrome c (R07229, EC 1.97.1.9). Catalysed by Tat-targeted selenate reductase subunit YnfE: ECNIH4_12570.
* Selenite => Hydrogen selenide. Hydrogen selenide + 3 NADP+ + 3 H2O <=> Selenite + 3 NADPH + 5 H+ (R03596, EC 1.8.1.9). Catalysed by thioredoxin reductase (NADPH): ECNIH4_15095.
* Methylselenic acid => Methaneselenol. 2 NADPH + 2 H+ + Methylselenic acid <=> 2 NADP+ + 2 H2O + Methaneselenol (R09372, EC 1.8.1.9). Catalysed by thioredoxin reductase (NADPH): ECNIH4_15095.
